Ochrobactrum_A_rhizosphaerae_MAG_03_testmultiplegenomes (TheMEMOLab/SalmonMicrobialGenomeAtlas_SMGA): D-Glutamine and D-glutamate metabolism
Organism: an organism or community that the file does not name
3 reactions and 3 genes.
The model file names no subsystems; reactions are grouped by the subsystem or pathway that their identifiers have in BiGG, VMH, KEGG or MetaCyc, so a group may be only a fragment of its pathway.

1. glutamate racemase, EC 5.1.1.3
   L-Glutamate <-> D-Glutamate  (cytosol)
   Genes: Ochrobactrum_A_rhizosphaerae_MAG_03__testmultiplegenomes.RAST.CDS.619

2. UDP N acetylmuramoyl L alanine D glutamate ligaseADP forming, EC 6.3.2.9
   ATP + D-Glutamate + UDP-N-acetylmuramoyl-L-alanine -> H+ + ADP + Phosphate + UDP-N-acetylmuramoyl-L-alanyl-D-glutamate  (cytosol)
   Genes: Ochrobactrum_A_rhizosphaerae_MAG_03__testmultiplegenomes.RAST.CDS.3193

3. UDP N acetylmuramate L alanine ligase ADP forming, EC 6.3.2.8
   ATP + L-Alanine + UDP-N-acetylmuramate -> H+ + ADP + Phosphate + UDP-N-acetylmuramoyl-L-alanine  (cytosol)
   Genes: Ochrobactrum_A_rhizosphaerae_MAG_03__testmultiplegenomes.RAST.CDS.3196

Genes: Ochrobactrum_A_rhizosphaerae_MAG_03__testmultiplegenomes.RAST.CDS.619, Ochrobactrum_A_rhizosphaerae_MAG_03__testmultiplegenomes.RAST.CDS.3193, Ochrobactrum_A_rhizosphaerae_MAG_03__testmultiplegenomes.RAST.CDS.3196